phosalacine biosynthesis in an organism or community that the file does not name
Subsystem of metaCycRxns (SysBioChalmers/RAVEN), a genome-scale metabolic model of an organism or community that the file does not name. It holds 25 reactions.

reaction | equation | compartment | EC | gene rule | PMID
2-hydroxyethylphosphonate:NAD+ oxidoreductase | 2-Hydroxyethylphosphonate + NAD <-> Phosphonoacetaldehyde + NADH + H+ | several | 1.1.1.309 | - | -
2-hydroxyethylphosphonate:O2 1,2-oxidoreductase (hydroxymethylphosphonate forming) | 2-Hydroxyethylphosphonate + O2 -> Hydroxymethylphosphonate + Formate + H+ | several | 1.13.11.72 | - | 19516340, 21381767, 21711001
RXN-10836 | Hydroxymethylphosphonate + NADP -> Formylphosphonate + NADPH + 2 H+ | several | - | - | 19516340
RXN-10835 | Formylphosphonate + NADP + H2O -> Foscarnet + NADPH + H+ | several | - | - | 19516340
CTP:phosphonoformate cytidylyltransferase | Foscarnet + CTP -> Phosphonoformyl-CMP + PPi | several | 2.7.7.93 | - | 19516340
RXN-10833 | Phosphonoformyl-CMP + 3-Phosphoglycerate + H2O -> CMP + 2-phosphono-formylglycerate + H+ + Phosphate | several | - | - | 19516340
RXN-10826 | 2-phosphono-formylglycerate -> Carboxyphosphonoenolpyruvate + H2O | several | - | - | 19516340
1-carboxyvinyl carboxyphosphonate phosphorylmutase | Carboxyphosphonoenolpyruvate -> Carboxyphosphonopyruvate | several | 2.7.8.23 | - | 1330557
carboxyphosphonopyruvate carboxy-lyase | Carboxyphosphonopyruvate + H+ -> (Hydroxyphosphinyl)pyruvate + CO2 | several | 2.7.8.23 | - | 1330557
acetyl-CoA:phosphinopyruvate C-acetyltransferase(thioester-hydrolysing, carboxymethyl forming) | (Hydroxyphosphinyl)pyruvate + Acetyl-CoA + H2O -> CoA + 2-Phosphinomethylmalate + H+ | several | 2.3.3.18 | - | -
RXN-10830 | 2-Phosphinomethylmalate -> 2-hydroxy-3-(hydroxyphosphonoylmethyl)butanedioate | several | 4.2.1.166 | - | 19516340
RXN-10831 | an oxidized electron carrier + 2-hydroxy-3-(hydroxyphosphonoylmethyl)butanedioate + H+ -> CO2 + 4-(Hydroxyphosphinyl)-2-oxobutyric acid + A(H2) | several | - | - | -
RXN-10832 | Aminated-Amine-Donors + 4-(Hydroxyphosphinyl)-2-oxobutyric acid <-> Demethylphosphinothricin + Deaminated-Amine-Donors | several | - | - | 15574905
acetyl-CoA:demethylphosphinothricin N-acetyltransferase | Acetyl-CoA + Demethylphosphinothricin -> CoA + N-Adpt + H+ | several | 2.3.1.183 | - | 19516340
RXN-17188 | ATP + N-Adpt + H+ -> N-acetyldemethylphosphinothricin adenylate + PPi | several | - | - | -
RXN-17189 | N-acetyldemethylphosphinothricin adenylate + ACP -> AMP + AcDMPT-PhsA + H+ | several | - | - | -
RXN-17192 | AcDMPT-PhsA + L-Alanyl-PhsB -> AcDMPT-L-Alanyl-PhsB + H+ + ACP | several | - | - | -
RXN-17195 | ATP + AcDMPT-L-Alanyl-PhsB + L-Leucine + ACP -> AMP + AcDMPT-L-Alanyl-L-Leucyl-PhsC + PPi + H+ + ACP | several | - | - | -
RXN-17196 | AcDMPT-L-Alanyl-L-Leucyl-PhsC + H2O -> N-acetyldemethylphosphinothricyl-L-alanyl-L-leucine + H+ + ACP | several | - | - | -
RXN-17197 | N-acetyldemethylphosphinothricyl-L-alanyl-L-leucine + A(H2) + 2 S-Adenosyl-L-methionine -> S-Adenosyl-homocysteine + an oxidized electron carrier + 5'-Deoxyadenosine + N-acetylphosphinothricyl-L-alanyl-L-leucine + L-Methionine + 2 H+ | several | 2.1.1.326 | - | 15574905
RXN-17198 | N-acetylphosphinothricyl-L-alanyl-L-leucine + H2O -> Acetate + 4-(hydroxymethylphosphinyl)-L-2-aminobutanoyl-L-alanyl-L-leucine | several | - | - | 15574905
RXN-17191 | (L-alanyl)adenylate + ACP -> AMP + L-Alanyl-PhsB + H+ | several | - | - | -
RXN-17190 | ATP + L-Alanine + H+ -> (L-alanyl)adenylate + PPi | several | - | - | -
Phosphoenolpyruvate 2,3-phosphonomutase | Phosphoenolpyruvate + H+ <-> 3-Phosphonopyruvate | several | 5.4.2.9 | - | -
3-phosphonopyruvate carboxy-lyase | 3-Phosphonopyruvate + H+ -> CO2 + Phosphonoacetaldehyde | several | 4.1.1.82 | - | -